1965625.0 (lanl/friendlyNets): Biotin metabolism
Organism: Olsenella sp. An290
6 reactions and 1 gene.
The model file names no subsystems; reactions are grouped by the subsystem or pathway that their identifiers have in BiGG, VMH, KEGG or MetaCyc, so a group may be only a fragment of its pathway.

1. Biotin:CoA ligase (AMP-forming), EC 6.2.1.11, 6.3.4.10, 6.3.4.11
   BIOT + ATP -> PPi + Biotinyl-5-AMP  (cytosol)
   Genes: WP_087319565.1

2. Biotinyl-5'-AMP:apo-[carboxylase] ligase (AMP-forming), EC 6.3.4.10, 6.3.4.11, 6.3.4.15
   Biotinyl-5-AMP + Apo-[carboxylase] <-> AMP + H+ + Holo-[carboxylase]  (cytosol)
   Genes: WP_087319565.1

3. pimelyl-[acyl-carrier protein] methyl ester hydrolase, EC 3.1.1.85
   O-[S-(6-methoxycarbonylhexanoyl)pantetheine-4'-phosphoryl]-L-serine(1-) residue + H2O -> Methanol + 7-Hydroxy-7-oxoheptanoyl-[acyl-carrier protein]  (cytosol)

4. RXN-11484, EC 2.3.1.47
   L-Alanine + H+ + 7-Hydroxy-7-oxoheptanoyl-[acyl-carrier protein] -> CO2 + 8-Amino-7-oxononanoate + ACP  (cytosol)

5. S-Adenosyl-L-methionine:8-amino-7-oxononanoate aminotransferase, EC 2.6.1.62
   8-Amino-7-oxononanoate + S-Adenosyl-L-methionine -> 7-8-Diaminononanoate + S-Adenosyl-4-methylthio-2-oxobutanoate  (cytosol)

6. 7,8-Diaminononanoate:carbon-dioxide cyclo-ligase, EC 6.3.3.3
   ATP + CO2 + 7-8-Diaminononanoate -> ADP + Phosphate + 3 H+ + Dethiobiotin  (cytosol)